One subsystem of AGORA2 Streptococcus mutans U138, a genome-scale metabolic model of Streptococcus mutans U138, version 2.01: 11 reactions and 17 genes.

reaction | equation | compartment | EC | gene rule | PMID
adenylsuccinate lyase | N6-(1,2-Dicarboxyethyl)-AMP <-> AMP + Fumarate | cytosol | 4.3.2.2 | (SMU60_RS06490 or WP_002282298.1) or (SMU60_RS06490 or WP_002282298.1) | -
adenylosuccinate lyase | (S)-2-[5-Amino-1-(5-phospho-D-ribosyl)imidazole-4-carboxamido]succinate <-> 5-Amino-1-(5-Phospho-D-ribosyl)imidazole-4-carboxamide + Fumarate | cytosol | 4.3.2.2 | (WP_002282298.1 or SMU60_RS06490) or (SMU60_RS06490 or WP_002282298.1) | -
Phosphoribosylaminoimidazolecarboxamide Formyltransferase | 10-Formyltetrahydrofolate + 5-Amino-1-(5-Phospho-D-ribosyl)imidazole-4-carboxamide <-> 5-Formamido-1-(5-phospho-D-ribosyl)imidazole-4-carboxamide + 5,6,7,8-Tetrahydrofolate | cytosol | 2.1.2.3 | SMU60_RS00875 and SMU60_RS00875 | -
IMP Cyclohydrolase | H2O + IMP <-> 5-Formamido-1-(5-phospho-D-ribosyl)imidazole-4-carboxamide | cytosol | 2.1.2.3, 3.5.4.10 | SMU60_RS00875 and SMU60_RS00875 | -
Glutamine Phosphoribosyldiphosphate Amidotransferase | L-glutamine + H2O + 5-Phospho-alpha-D-ribose 1-diphosphate -> L-glutamate + Diphosphate + 5-Phospho-beta-D-ribosylamine | cytosol | 2.4.2.14 | (purF or SMU60_RS00850) or (SMU60_RS04595 or trpD) | -
phosphoribosylglycinamide synthetase | ATP + Glycine + 5-Phospho-beta-D-ribosylamine -> ADP + N1-(5-Phospho-D-ribosyl)glycinamide + H+ + phosphate | cytosol | 6.3.4.13 | WP_002282723.1 or SMU60_RS06455 | -
phosphoribosylglycinamide formyltransferase, irreversible | 10-Formyltetrahydrofolate + N1-(5-Phospho-D-ribosyl)glycinamide -> N2-Formyl-N1-(5-phospho-D-ribosyl)glycinamide + H+ + 5,6,7,8-Tetrahydrofolate | cytosol | 2.1.2.2 | (WP_002263127.1 or SMU60_RS00865) or (WP_002263127.1 or SMU60_RS00865) | -
Phosphoribosylformylglycinamidine Synthase | ATP + N2-Formyl-N1-(5-phospho-D-ribosyl)glycinamide + L-glutamine + H2O -> ADP + 2-(Formamido)-N1-(5-phospho-D-ribosyl)acetamidine + L-glutamate + H+ + phosphate | cytosol | 6.3.5.3 | SMU60_RS00840 and SMU60_RS00840 and unknown gene | -
phosphoribosylaminoimidazole synthase | ATP + 2-(Formamido)-N1-(5-phospho-D-ribosyl)acetamidine -> ADP + 5-amino-1-(5-phospho-D-ribosyl)imidazole + 2 H+ + phosphate | cytosol | 6.3.3.1 | (WP_002263128.1 or SMU60_RS00860) or (WP_002263128.1 or SMU60_RS00860) | -
Phosphoribosylaminoimidazole carboxylase | 5-amino-1-(5-phospho-D-ribosyl)imidazole + ATP + Bicarbonate -> 5-amino-1-(5-phospho-D-ribosyl)imidazole-4-carboxylate + ADP + H+ + phosphate | cytosol | 4.1.1.21 | SMU60_RS06470 and SMU60_RS06465 | -
phosphoribosylaminoimidazolesuccinocarboxamide synthase | 5-amino-1-(5-phospho-D-ribosyl)imidazole-4-carboxylate + L-aspartate + ATP -> (S)-2-[5-Amino-1-(5-phospho-D-ribosyl)imidazole-4-carboxamido]succinate + ADP + H+ + phosphate | cytosol | 6.3.2.6 | SMU60_RS00835 or (WP_002263128.1 or SMU60_RS00860) | -

Genes: SMU60_RS06490, WP_002282298.1, SMU60_RS00875, SMU60_RS06470, SMU60_RS06465, WP_002263127.1, SMU60_RS00865, purF, SMU60_RS00850, SMU60_RS04595, trpD, WP_002282723.1, SMU60_RS06455, WP_002263128.1, SMU60_RS00860, SMU60_RS00835, SMU60_RS00840

Subsystem: Purine synthesis